Path2Models BMID000000141769: Reactions with no subsystem
Organism: Acetobacter pasteurianus IFO 3283-32
20 reactions and 38 genes.

- AH2 + fumarate(2-) ⇌ succinate(2-) + an oxidized electron acceptor in the intracellular. succinate:acceptor oxidoreductase (EC 1.3.99.1), encoded by APA32_00310 or APA32_00320 or APA32_00330 or APA32_00340. KEGG R00412.
- H(+) + thioredoxin + trioxidosulfanidosulfate(1-) + O-acetyl-L-serine zwitterion ⇌ thioredoxin disulfide + acetate + L-cysteine zwitterion + HSO(3)(-) in the intracellular. O3-acetyl-L-serine:thiosulfate 2-amino-2-carboxyethyltransferase (reducing, L-cysteine-forming) (EC 2.5.1.47, 2.5.1.49, 4.2.99.8), encoded by APA32_07480 or APA32_22700. KEGG R04859.
- citrate ⇌ acetate + oxaloacetate in the intracellular. citrate oxaloacetate-lyase (forming acetate from the pro-S carboxymethyl group of citrate) (EC 4.1.3.6), encoded by APA32_10670. KEGG R00362.
- prop-2-ynal + pyrroloquinoline quinol(3-) ⇌ prop-2-yn-1-ol + pyrroloquinoline quinone in the intracellular. R05062 (EC 1.1.2.8, 1.1.99.8), encoded by APA32_00870 or APA32_22100. KEGG R05062.
- 2 H2O + formaldehyde ⇌ methanol + hydrogen peroxide in the intracellular. methanol:hydrogen-peroxide oxidoreductase (EC 1.11.1.21, 1.11.1.6, 1.11.1.7), encoded by APA32_13180. KEGG R00602.
- H2O + cystathionine ⇌ homocysteine zwitterion + NH4(+) + pyruvate in the intracellular. Cystathionine L-homocysteine-lyase (deaminating) (EC 4.4.1.8), encoded by APA32_11930. KEGG R01285.
- pyruvate + 2-Hydroxyethyl-ThPP ⇌ H(+) + 2-acetyllactate + Thiamine diphosphate in the intracellular. 2-Acetolactate pyruvate-lyase (carboxylating) (EC 2.2.1.6), encoded by APA32_03810 or APA32_19260 or APA32_19270. KEGG R03050, R04672.
- CoA + pyruvate + NAD(+) ⇌ NADH(2-) + CO(2) + acetyl-CoA(4-) in the intracellular. pyruvate:NAD+ 2-oxidoreductase (CoA-acetylating) (EC 1.2.1.-, 1.2.1.51, 1.2.4.1, 1.8.1.4, 2.3.1.12), encoded by APA32_05940 or APA32_05950 or APA32_05960 or APA32_07680 or APA32_12150 or APA32_12160 or APA32_12170 or APA32_12180. KEGG R00209.
- acetyl-CoA(4-) + Carboxybiotin-carboxyl-carrier protein ⇌ malonyl-CoA(5-) + Holo-[carboxylase] in the intracellular. Acetyl-CoA:carbon-dioxide ligase (ADP-forming) (EC 6.4.1.2), encoded by APA32_07900 or APA32_20730 or APA32_25200 or APA32_25210 or APA32_26080. KEGG R04386.
- ATP + bicarbonate + Holo-[carboxylase] ⇌ Carboxybiotin-carboxyl-carrier protein + ADP + phosphate in the intracellular. biotin-carboxyl-carrier-protein:carbon-dioxide ligase (ADP-forming) (EC 6.3.4.14), encoded by APA32_20730 or APA32_25210 or APA32_07900 or APA32_25200 or APA32_26080. KEGG R04385.
- CoA + 2-oxoglutarate + NAD(+) ⇌ NADH(2-) + CO(2) + succinyl-CoA(5-) in the intracellular. 2-Oxoglutarate dehydrogenase complex (EC 1.2.1.52, 1.2.4.2, 1.8.1.4, 2.3.1.61), encoded by APA32_07660 or APA32_07670 or APA32_07680 or APA32_12150. KEGG R08549.
- 2 H(+) + 2-oxoglutarate + Enzyme N6-(lipoyl)lysine ⇌ CO(2) + [Dihydrolipoyllysine-residue succinyltransferase] S-succinyldihydrolipoyllysine in the intracellular. 2-oxoglutarate:[dihydrolipoyllysine-residue succinyltransferase]-lipoyllysine 2-oxidoreductase (decarboxylating, acceptor-succinylating) (EC 1.2.4.2), encoded by APA32_07660 or APA32_07670 or APA32_07680 or APA32_12150. KEGG R01700.
- H(+) + formate ⇌ CO(2) + H2 in the intracellular. R09094, encoded by APA32_14840 or APA32_14850 or APA32_14860. KEGG R09094.
- NAD(+) + (2R,3S)-3-isopropylmalate(2-) ⇌ NADH(2-) + CO(2) + 4-methyl-2-oxopentanoate in the intracellular. RXN-13158.c (EC 1.1.1.85), encoded by APA32_17110. KEGG R10052.
- 3 H(+) + 2 NADH(2-) + L-histidine zwitterion ⇌ L-histidinol(1+) + H2O + 2 NAD(+) in the intracellular. L-Histidinol:NAD+ oxidoreductase (EC 1.1.1.23), encoded by APA32_19890. KEGG R01158.
- isocitrate(3-) ⇌ citrate in the intracellular. citrate hydroxymutase (EC 4.2.1.3), encoded by APA32_25120. KEGG R01324.
- (2S)-2-isopropylmalate(2-) ⇌ (2R,3S)-3-isopropylmalate(2-) in the intracellular. 3-isopropylmalate dehydratase (EC 4.2.1.33), encoded by APA32_17130 or APA32_17120. KEGG R10170.
- glycine + L-tyrosine zwitterion + L-aspartate(1-) + L-lysinium(1+) + L-threonine zwitterion + L-isoleucine zwitterion + L-leucine zwitterion + L-valine zwitterion + L-argininium(1+) + L-asparagine zwitterion + glutamate(1-) + L-glutamine zwitterion + L-proline + L-histidine zwitterion + L-alanine zwitterion + L-serine + L-cysteine zwitterion + L-methionine zwitterion + L-phenylalanine + L-tryptophan zwitterion + AMP + GMP(3-) + CMP + UMP(2-) + dAMP + dGMP(2-) + dCMP(2-) + dTMP + glycogen + ATP → ADP + phosphate + biomass in the biomass. BIOMASS_REACTION, no gene assigned.
- 2-iminoacetate + C15815 + L-tyrosine zwitterion ⇌ 4-methyl-5-(2-phosphonatooxyethyl)thiazole(2-) in the intracellular. R07465, encoded by APA32_11020. KEGG R07465.
- 4-methyl-5-(2-phosphonatooxyethyl)thiazole(2-) ⇌ C15815 + 1-deoxy-D-xylulose 5-phosphate(2-) + L-tyrosine zwitterion in the intracellular. R07464, encoded by APA32_11020. KEGG R07464.

Genes: APA32_00310, APA32_00320, APA32_00330, APA32_00340, APA32_20730, APA32_25210, APA32_07900, APA32_25200, APA32_26080, APA32_07480, APA32_22700, APA32_00870, APA32_22100, APA32_03810, APA32_19260, APA32_19270, APA32_13180, APA32_11020, APA32_11930, APA32_25120, APA32_05940, APA32_05950, APA32_05960, APA32_07680, APA32_12150, APA32_12160, APA32_12170, APA32_12180, APA32_07660, APA32_07670, APA32_10670, APA32_14840, APA32_14850, APA32_14860, APA32_17110, APA32_17130, APA32_17120, APA32_19890